Nucleotide Metabolism in an organism or community that the file does not name
Subsystem of SRR9220674.asm1 (Gibbons-Lab/2021_microbiome_course_data), a genome-scale metabolic model of an organism or community that the file does not name. It holds 20 reactions and 13 genes.
The model file names no subsystems; reactions are grouped by the subsystem or pathway that their identifiers have in BiGG, VMH, KEGG or MetaCyc, so a group may be only a fragment of its pathway.

1. Adenylate kinase (Inorganic triphosphate), EC 2.7.4.3
   AMP + Inorganic triphosphate ⇌ ADP + Diphosphate  (cytosol)
   Genes: k141_70_35
   MetaNetX MNXR95451

2. Adenylate kinase (Inorganic triphosphate)
   AMP + Inorganic triphosphate ⇌ ADP + Diphosphate  (cytosol)
   Genes: k141_70_35

3. NCAIR synthetase and NCAIR mutase
   5-amino-1-(5-phospho-D-ribosyl)imidazole + ATP + Bicarbonate → 5-amino-1-(5-phospho-D-ribosyl)imidazole-4-carboxylate + ADP + H+ + Phosphate  (cytosol)
   Genes: k141_56_45

4. ATP pyridoxal 5'-phosphotransferase
   ATP + Pyridoxamine → ADP + Pyridoxamine 5'-phosphate + H+  (cytosol)
   Genes: k141_27_5

5. Carbamate kinase
   ATP + CO2 + Ammonium → ADP + Carbamoyl phosphate + 2 H+  (cytosol)
   Genes: k141_64_48

6. CTP synthase  NH3, EC 6.3.4.2
   ATP + Ammonium + UTP → ADP + CTP + 2 H+ + Phosphate  (cytosol)
   Genes: k141_27_37
   Rhea 16597, 16598; KEGG R00571; MetaNetX MNXR96944

7. Cytidylate kinase (dCMP,dGTP)
   Cytidine + DGTP ⇌ CMP + DGDP + H+  (cytosol)

8. Dihydoorotic acid dehydrogenase NAD
   (S)-Dihydroorotate + NAD+ → H+ + NADH + Orotate  (cytosol)
   Genes: k141_63_129

9. Deoxyribokinase
   ATP + Deoxyribose → 2-Deoxy-D-ribose 5-phosphate + ADP + H+  (cytosol)
   Genes: k141_33_2

10. DUTP diphosphatase
   DUTP + H2O → DUMP + Diphosphate + H+  (cytosol)
   Genes: k141_42_20

11. Glutamyl-tRNA synthetase
   ATP + L-Glutamate + TRNA (Glu) → AMP + L-Glutamyl-tRNA(Glu) + Diphosphate  (cytosol)
   Genes: k141_80_6

12. 5-Methylcytosine aminohydrolase, EC 3.5.4.1
   5-Methylcytosine + H2O + H+ → Ammonium + Thymine  (cytosol)
   Genes: k141_75_24
   Rhea 30759, 30760; KEGG R01411; MetaNetX MNXR101425

13. NAD kinase dTTP
   DTTP + NAD+ ⇌ DTDP + NADP+ + H+  (cytosol)
   Genes: k141_66_5

14. Nucleoside triphosphate pyrophosphorylase (ditp)
   DITP(4-) + H2O → DIMP C10H12N4O7P + Diphosphate + H+  (cytosol)
   Genes: k141_46_7

15. Nucleoside triphosphate pyrophosphorylase (xtp)
   H2O + XTP → Diphosphate + Xanthosine 5'-phosphate + H+  (cytosol)
   Genes: k141_46_7

16. Nucleoside triphosphate pyrophosphorylase (dgtp)
   DGTP + H2O → DGMP + Diphosphate + H+  (cytosol)
   Genes: k141_46_7

17. Nucleoside triphosphate pyrophosphorylase (gtp)
   GTP + H2O → GMP + Diphosphate + H+  (cytosol)
   Genes: k141_46_7

18. Nucleoside triphosphate pyrophosphorylase (utp)
   H2O + UTP → Diphosphate + UMP + H+  (cytosol)
   Genes: k141_46_7

19. Nucleoside triphosphate pyrophosphorylase (itp)
   H2O + ITP → IMP + Diphosphate + H+  (cytosol)
   Genes: k141_46_7

20. ITP cytidine 5'-phosphotransferase
   Cytidine + ITP → CMP + IDP + H+  (cytosol)
   Genes: k141_36_8